Tricarboxylic acid cycle and glyoxylate/dicarboxylate metabolism in Homo sapiens
Subsystem of blankName (saracardoso/Metabolic_Models), a genome-scale metabolic model of Homo sapiens. It holds 47 reactions and 53 genes.

1. MAR04111, EC 1.1.1.42
   H+ + oxalosuccinate → AKG + CO2  (cytosol)
   Genes: IDH1 or IDH2
   Evidence: PMID 16489927, 9866202
   KEGG R00268; MetaNetX MNXR105305

2. MAR04112, EC 1.1.1.42
   H+ + oxalosuccinate → AKG + CO2  (mitochondria)
   Genes: IDH1 or IDH2
   Evidence: PMID 16489927, 9866202
   KEGG R00268; MetaNetX MNXR105305

3. MAR04209, EC 1.2.4.2
   AKG + H+ + thiamin-PP → 3-carboxy-1-hydroxypropyl-ThPP + CO2  (mitochondria)
   Genes: OGDH or DHTKD1 or OGDHL
   Evidence: PMID 10676873, 3207422
   KEGG R00621; MetaNetX MNXR105310 Closed in the default model.

4. MAR06413, EC 1.2.4.2
   3-carboxy-1-hydroxypropyl-ThPP + lipoamide → S-succinyldihydrolipoamide + thiamin-PP  (mitochondria)
   Genes: OGDH or DHTKD1 or OGDHL
   Evidence: PMID 10676873
   KEGG R03316; MetaNetX MNXR105357, MNXR108089 Closed in the default model.

5. MAR06414, EC 2.3.1.61
   CoA + S-succinyldihydrolipoamide ⇌ dihydrolipoamide + succinyl-CoA  (mitochondria)
   Genes: DLST
   Evidence: PMID 8076640, 9620315
   KEGG R02570; MetaNetX MNXR107585, MNXR95656

6. MAR03787, EC 2.8.3.5
   acetoacetate + succinyl-CoA → acetoacetyl-CoA + succinate  (mitochondria)
   Genes: OXCT1 or OXCT2
   Evidence: PMID 8751852
   Rhea 25481, 25480; KEGG R00410; MetaNetX MNXR102148

7. MAR04147, EC 6.2.1.4
   CoA + GTP + succinate ⇌ GDP + Pi + succinyl-CoA  (mitochondria)
   Genes: (SUCLG1 and SUCLG2) or (SUCLA2 and SUCLG1)
   Evidence: PMID 2943604, 3422742, 3956747, 9765291
   Rhea 22123, 22120; KEGG R00432; MetaNetX MNXR104637

8. MAR04152, EC 6.2.1.5
   ADP + Pi + succinyl-CoA ⇌ ATP + CoA + succinate  (mitochondria)
   Genes: (SUCLG1 and SUCLG2) or (SUCLA2 and SUCLG1)
   Evidence: PMID 2943604, 3956747, 9765291
   Rhea 17664, 17661; KEGG R00405; MetaNetX MNXR104635

9. MAR04652, EC 1.3.5.1
   fumarate + ubiquinol ⇌ succinate + ubiquinone  (mitochondria)
   Genes: SDHA and SDHB and SDHC and SDHD
   Evidence: PMID 2843227
   KEGG R02164; MetaNetX MNXR107340

10. MAR08743, EC 1.3.5.1
   FADH2 + fumarate ⇌ FAD + succinate  (mitochondria)
   Genes: SDHA and SDHB and SDHC and SDHD
   KEGG R00408; MetaNetX MNXR99636

11. MAR05297, EC 1.2.4.2
   AKG + CoA + NAD+ → CO2 + NADH + succinyl-CoA  (mitochondria)
   Genes: DLD and OGDH and DLST
   Evidence: PMID 18004749, 18206986, 3207422
   KEGG R08549; MetaNetX MNXR95655

12. MAR06411, EC 1.2.4.2
   AKG + H+ + lipoamide → CO2 + S-succinyldihydrolipoamide  (mitochondria)
   Genes: OGDH or DHTKD1 or OGDHL
   Evidence: PMID 10676873
   KEGG R01700; MetaNetX MNXR107130, MNXR95657

13. MAR04113, EC 1.1.1.42
   H+ + oxalosuccinate → AKG + CO2  (peroxisome)
   Genes: IDH1 or IDH2
   Evidence: PMID 16489927, 9866202
   KEGG R00268; MetaNetX MNXR105305

14. MAR04149, EC 2.3.3.8
   ATP + citrate + CoA → acetyl-CoA + ADP + OAA + Pi  (cytosol)
   Genes: ACLY
   Evidence: PMID 1371749, 7417478
   Rhea 21162, 21160; KEGG R00352; MetaNetX MNXR95268

15. MAR04139, EC 1.1.1.37
   H+ + NADH + OAA → malate + NAD+  (cytosol)
   Genes: MDH1 or MDH1B
   Evidence: PMID 6625603, 7305925
   KEGG R00342; MetaNetX MNXR101439 Closed in the default model.

16. MAR04408, EC 4.2.1.2
   fumarate + H2O → malate  (cytosol)
   Genes: FH
   Evidence: PMID 7287666
   KEGG R01082; MetaNetX MNXR99705 Closed in the default model.

17. MAR04410, EC 4.2.1.2
   fumarate + H2O → malate  (mitochondria)
   Genes: FH
   Evidence: PMID 7287666
   KEGG R01082; MetaNetX MNXR99705 Closed in the default model.

18. MAR04141, EC 1.1.1.37
   H+ + NADH + OAA ⇌ malate + NAD+  (mitochondria)
   Genes: MDH2
   Evidence: PMID 6625603, 7305925
   Rhea 21435, 21432; KEGG R00342; MetaNetX MNXR101439

19. MAR04454, EC 4.2.1.3
   citrate → isocitrate  (cytosol)
   Genes: ACO1 or IREB2
   Evidence: PMID 15263083, 16511074
   KEGG R01324; MetaNetX MNXR95384 Closed in the default model.

20. MAR00710, EC 1.1.1.42
   isocitrate + NADP+ → AKG + CO2 + NADPH  (cytosol)
   Genes: IDH1 or IDH2
   Evidence: PMID 10521434, 15173171
   KEGG R00267; MetaNetX MNXR100781

21. MAR04585, EC 1.1.1.42
   H+ + NADPH + oxalosuccinate ⇌ isocitrate + NADP+  (cytosol)
   Genes: IDH1 or IDH2
   Evidence: PMID 10521434, 16489927, 9866202
   KEGG R01899; MetaNetX MNXR105340

22. MAR04458, EC 4.2.1.3
   cis-aconitate + H2O → citrate  (mitochondria)
   Genes: ACO2 or ACO1
   Evidence: PMID 15263083, 16511074
   Rhea 10231, 10228; KEGG R01325; MetaNetX MNXR105321, MNXR95386 Closed in the default model.

23. MAR04145, EC 2.3.3.1, 2.3.3.3
   citrate + CoA + H+ ⇌ acetyl-CoA + H2O + OAA  (mitochondria)
   Genes: CS
   Evidence: PMID 12549038
   Rhea 16848, 16845; KEGG R00351; MetaNetX MNXR96920

24. MAR04456, EC 4.2.1.3
   citrate → isocitrate  (mitochondria)
   Genes: ACO2 or ACO1
   Evidence: PMID 15263083, 16511074
   KEGG R01324; MetaNetX MNXR95384 Closed in the default model.

25. MAR03957, EC 1.1.1.41
   isocitrate + NAD+ → AKG + CO2 + NADH  (mitochondria)
   Genes: IDH3G or IDH3B or IDH3A
   KEGG R00709; MetaNetX MNXR100782

26. MAR03958, EC 1.1.1.42
   isocitrate + NADP+ → AKG + CO2 + NADPH  (mitochondria)
   Genes: IDH1 or IDH2
   KEGG R00267; MetaNetX MNXR100781

27. MAR04586, EC 1.1.1.42
   H+ + NADPH + oxalosuccinate ⇌ isocitrate + NADP+  (mitochondria)
   Genes: IDH1 or IDH2
   Evidence: PMID 10521434, 16489927, 9866202
   KEGG R01899; MetaNetX MNXR105340

28. MAR04588, EC 1.1.1.42
   H+ + NADH + oxalosuccinate ⇌ isocitrate + NAD+  (mitochondria)
   Genes: IDH1 or IDH2
   Evidence: PMID 10521434, 16489927, 18484410, 9866202
   MetaNetX MNXR105341

29. MAR05294, EC 4.1.-.-
   citrate → acetate + OAA  (mitochondria)
   Genes: CLYBL
   Evidence: PMID 11741334
   Rhea 10761, 10760; KEGG R00362; MetaNetX MNXR96731 Closed in the default model.

30. MAR04465, EC 1.1.1.79, 1.1.1.81
   H+ + hydroxypyruvate + NADPH → glycerate + NADP+  (cytosol)
   Genes: GRHPR
   Evidence: PMID 2689175, 4835376, 8120891, 9463747
   KEGG R01392; MetaNetX MNXR100336

31. MAR08781
   ATP + glycerate → 2-phospho-D-glycerate + ADP + H+  (cytosol)
   KEGG R08572; MetaNetX MNXR100329 Closed in the default model.

32. MAR04587, EC 1.1.1.42
   H+ + NADPH + oxalosuccinate ⇌ isocitrate + NADP+  (peroxisome)
   Genes: IDH1 or IDH2
   Evidence: PMID 10521434, 16489927, 9866202
   KEGG R01899; MetaNetX MNXR105340

33. MAR04589, EC 4.2.1.3
   cis-aconitate + H2O → isocitrate  (mitochondria)
   Genes: ACO2 or ACO1
   Evidence: PMID 15263083, 16511074
   KEGG R01900; MetaNetX MNXR105342, MNXR95387 Closed in the default model.

34. MAR07706, EC 1.1.3.15
   glycolate + O2 → glyoxalate + H2O2  (peroxisome)
   Genes: HAO1 or HAO2
   KEGG R00475; MetaNetX MNXR100338 Closed in the default model.

35. MAR07704, EC 1.1.3.15
   glyoxalate + H2O + O2 → H+ + H2O2 + oxalate  (peroxisome)
   Genes: HAO1 or HAO2
   KEGG R00466; MetaNetX MNXR100305 Closed in the default model.

36. MAR08772, EC 2.7.1.3
   ATP + D-xylulose → ADP + D-xylulose-1-phosphate + H+  (cytosol)
   Genes: KHK
   MetaNetX MNXR100937

37. MAR08773, EC 4.1.2.13
   D-xylulose-1-phosphate ⇌ DHAP + glycolaldehyde  (cytosol)
   Genes: ALDOC or ALDOB or ALDOA or LOC112694756
   KEGG R01785; MetaNetX MNXR99465

38. MAR08775, EC 1.2.1.4, 1.2.1.5
   glycolaldehyde + H2O + NAD+ → glycolate + 2 H+ + NADH  (cytosol)
   Genes: ALDH3B1 or ALDH3A2 or ALDH3A1 or ALDH3B2 or ALDH9A1 or ALDH7A1 or ALDH1A3
   Rhea 20002, 20001; KEGG R01333; MetaNetX MNXR100065

39. MAR08774
   H+ + hydroxypyruvate → CO2 + glycolaldehyde  (cytosol)
   KEGG R01393; MetaNetX MNXR100700 Closed in the default model.

40. MAR08777
   H+ + hydroxypyruvate → CO2 + glycolaldehyde  (mitochondria)
   KEGG R01393; MetaNetX MNXR100700 Closed in the default model.

41. MAR08778, EC 1.2.1.3
   glycolaldehyde + H2O + NAD+ → glycolate + 2 H+ + NADH  (mitochondria)
   Genes: ALDH3A2 or ALDH2 or ALDH1B1 or ALDH9A1 or ALDH7A1
   Rhea 20002, 20001; KEGG R01333; MetaNetX MNXR100064 Closed in the default model.

42. MAR08779
   glyoxalate + H+ + NADPH → glycolate + NADP+  (mitochondria)
   Genes: GRHPR
   KEGG R00465; MetaNetX MNXR100332

43. MAR08780, EC 1.1.1.27
   glyoxalate + H2O + NAD+ → 2 H+ + NADH + oxalate  (cytosol)
   Genes: LDHB or UEVLD or LDHC or LDHAL6A or LDHD or LDHAL6B
   MetaNetX MNXR100304

44. MAR08782, EC 1.1.1.79, 1.1.1.81
   H+ + hydroxypyruvate + NADH → glycerate + NAD+  (cytosol)
   Genes: GRHPR
   KEGG R01388; MetaNetX MNXR100325, MNXR100701

45. Hydroxypyruvate Reductase (NADH) (MAR01453), EC 1.1.1.27
   3 H+ + 2 hydroxypyruvate + NADH → NAD+ + 2 (S)-Glycerate  (cytosol)
   Genes: (LDHB and LDHA) or LDHB or LDHA or LDHC or LDHAL6A or LDHD or LDHAL6B
   Evidence: PMID 14635115, 5635456
   MetaNetX MNXR100701

46. Malate Dehydrogenase, Peroxisomal (MAR08981)
   NAD+ + malate → H+ + NADH + OAA  (peroxisome)
   Evidence: PMID 17173541
   MetaNetX MNXR101439 Closed in the default model.

47. Citrate Lyase (MAR11421), EC 4.1.3.6
   citrate → acetate + OAA  (cytosol)
   Genes: CLYBL
   Evidence: PMID 11741334
   Rhea 10761, 10760; MetaNetX MNXR96731 Closed in the default model.